A KEGG organism pathway
Organism: Methylobacterium sp. DM1 (Prokaryotes > Bacteria > Alphaproteobacteria > Methylobacterium)
Projected from a reference pathway through KEGG orthologs, so not all of it need apply to this organism.
Only part of this genome's gene assignments is listed here.

Reaction sequence 1
1) Pyruvate => (S)-2-Acetolactate. (S)-2-Acetolactate + CO2 <=> 2 Pyruvate (R00226, EC 2.2.1.6). Catalysed by acetolactate synthase I/II/III large subunit: C0214_26580; acetolactate synthase I/III small subunit: C0214_26590.
2) (S)-2-Acetolactate <=> 3-Hydroxy-3-methyl-2-oxobutanoic acid (R05071, EC 1.1.1.86). Catalysed by ketol-acid reductoisomerase: C0214_01255.
3) 3-Hydroxy-3-methyl-2-oxobutanoic acid => (R)-2,3-Dihydroxy-3-methylbutanoate. (R)-2,3-Dihydroxy-3-methylbutanoate + NADP+ <=> 3-Hydroxy-3-methyl-2-oxobutanoic acid + NADPH + H+ (R04440, EC 1.1.1.86). Catalysed by ketol-acid reductoisomerase: C0214_01255.
* Alternative to steps 2-3: (S)-2-Acetolactate => (R)-2,3-Dihydroxy-3-methylbutanoate. (R)-2,3-Dihydroxy-3-methylbutanoate + NADP+ <=> (S)-2-Acetolactate + NADPH + H+ (R04439, EC 1.1.1.86). Catalysed by ketol-acid reductoisomerase: C0214_01255.
4) (R)-2,3-Dihydroxy-3-methylbutanoate => 3-Methyl-2-oxobutanoic acid. (R)-2,3-Dihydroxy-3-methylbutanoate <=> 3-Methyl-2-oxobutanoic acid + H2O (R04441, EC 4.2.1.9). Catalysed by dihydroxy-acid dehydratase: ilvD (C0214_11150), C0214_15030.
5) 3-Methyl-2-oxobutanoic acid <=> L-Valine. L-Valine + 2-Oxoglutarate <=> 3-Methyl-2-oxobutanoic acid + L-Glutamate (R01214, EC 2.6.1.42). Catalysed by branched-chain amino acid aminotransferase: C0214_14495, C0214_21540.
6) New starting compound: 2-Oxobutanoate => (S)-2-Aceto-2-hydroxybutanoate. Pyruvate + 2-Oxobutanoate <=> (S)-2-Aceto-2-hydroxybutanoate + CO2 (R08648, EC 2.2.1.6). Catalysed by acetolactate synthase I/II/III large subunit: C0214_26580; acetolactate synthase I/III small subunit: C0214_26590.
7) (S)-2-Aceto-2-hydroxybutanoate <=> (R)-3-Hydroxy-3-methyl-2-oxopentanoate (R05069, EC 1.1.1.86). Catalysed by ketol-acid reductoisomerase: C0214_01255.
8) (R)-3-Hydroxy-3-methyl-2-oxopentanoate => (R)-2,3-Dihydroxy-3-methylpentanoate. (R)-2,3-Dihydroxy-3-methylpentanoate + NADP+ <=> (R)-3-Hydroxy-3-methyl-2-oxopentanoate + NADPH + H+ (R05068, EC 1.1.1.86). Catalysed by ketol-acid reductoisomerase: C0214_01255.
9) (R)-2,3-Dihydroxy-3-methylpentanoate => (S)-3-Methyl-2-oxopentanoic acid. (R)-2,3-Dihydroxy-3-methylpentanoate <=> (S)-3-Methyl-2-oxopentanoic acid + H2O (R05070, EC 4.2.1.9). Catalysed by dihydroxy-acid dehydratase: ilvD, C0214_15030.
10) (S)-3-Methyl-2-oxopentanoic acid <=> L-Isoleucine. L-Isoleucine + 2-Oxoglutarate <=> (S)-3-Methyl-2-oxopentanoic acid + L-Glutamate (R02199, EC 2.6.1.42). Catalysed by branched-chain amino acid aminotransferase: C0214_14495, C0214_21540.

Reaction sequence 2
1) Oxaloacetate + Acetyl-CoA => Citrate. Citrate + CoA <=> Acetyl-CoA + H2O + Oxaloacetate (R00351, EC 2.3.3.1). Catalysed by citrate synthase: gltA (C0214_25675).
2) Citrate => Isocitrate. Citrate <=> cis-Aconitate + H2O (R01325, EC 4.2.1.3). Catalysed by aconitate hydratase: acnA (C0214_14830). Then: Isocitrate <=> cis-Aconitate + H2O (R01900, EC 4.2.1.3). Catalysed by aconitate hydratase: acnA. Alternatively: Citrate <=> Isocitrate (R01324, EC 4.2.1.3). Catalysed by aconitate hydratase: acnA.
3) Isocitrate => 2-Oxoglutarate. Isocitrate + NADP+ <=> Oxalosuccinate + NADPH + H+ (R01899, EC 1.1.1.42). Catalysed by isocitrate dehydrogenase: C0214_17440. Then: Oxalosuccinate <=> 2-Oxoglutarate + CO2 (R00268, EC 1.1.1.42). Catalysed by isocitrate dehydrogenase: C0214_17440. Alternatively: Isocitrate + NADP+ <=> 2-Oxoglutarate + CO2 + NADPH + H+ (R00267, EC 1.1.1.42). Catalysed by isocitrate dehydrogenase: C0214_17440.

Reaction sequence 3
1) L-Glutamate => N-Acetyl-L-glutamate. Acetyl-CoA + L-Glutamate <=> CoA + N-Acetyl-L-glutamate (R00259, EC 2.3.1.1). Catalysed by glutamate N-acetyltransferase / amino-acid N-acetyltransferase: C0214_01385.
2) N-Acetyl-L-glutamate => N-Acetyl-L-glutamate 5-phosphate. ATP + N-Acetyl-L-glutamate <=> ADP + N-Acetyl-L-glutamate 5-phosphate (R02649, EC 2.7.2.8). Catalysed by acetylglutamate kinase: argB (C0214_13140).
3) N-Acetyl-L-glutamate 5-phosphate => N-Acetyl-L-glutamate 5-semialdehyde. N-Acetyl-L-glutamate 5-semialdehyde + Orthophosphate + NADP+ <=> N-Acetyl-L-glutamate 5-phosphate + NADPH + H+ (R03443, EC 1.2.1.38). Catalysed by N-acetyl-gamma-glutamyl-phosphate reductase: argC (C0214_24660).
4) N-Acetyl-L-glutamate 5-semialdehyde => N-Acetylornithine. N-Acetylornithine + 2-Oxoglutarate <=> N-Acetyl-L-glutamate 5-semialdehyde + L-Glutamate (R02283, EC 2.6.1.11). Catalysed by acetylornithine/N-succinyldiaminopimelate aminotransferase: C0214_22390.
5) N-Acetylornithine => L-Ornithine. N-Acetylornithine + H2O <=> Acetate + L-Ornithine (R00669, EC 3.5.1.16). Catalysed by acetylornithine deacetylase: argE (C0214_01575). Alternatively: N-Acetylornithine + L-Glutamate <=> L-Ornithine + N-Acetyl-L-glutamate (R02282, EC 2.3.1.35). Catalysed by glutamate N-acetyltransferase / amino-acid N-acetyltransferase: C0214_01385.

Reaction sequence 4
1) 3-Methyl-2-oxobutanoic acid + Acetyl-CoA => alpha-Isopropylmalate. alpha-Isopropylmalate + CoA <=> Acetyl-CoA + 3-Methyl-2-oxobutanoic acid + H2O (R01213, EC 2.3.3.13). Catalysed by 2-isopropylmalate synthase: C0214_15025.
2) alpha-Isopropylmalate => (2R,3S)-3-Isopropylmalate. alpha-Isopropylmalate <=> 2-Isopropylmaleate + H2O (R03968, EC 4.2.1.33). Catalysed by 3-isopropylmalate/(R)-2-methylmalate dehydratase large subunit: leuC (C0214_23885); 3-isopropylmalate/(R)-2-methylmalate dehydratase small subunit: leuD (C0214_01295). Then: (2R,3S)-3-Isopropylmalate <=> 2-Isopropylmaleate + H2O (R04001, EC 4.2.1.33). Catalysed by 3-isopropylmalate/(R)-2-methylmalate dehydratase large subunit: leuC; 3-isopropylmalate/(R)-2-methylmalate dehydratase small subunit: leuD.
3) (2R,3S)-3-Isopropylmalate => 4-Methyl-2-oxopentanoate. (2R,3S)-3-Isopropylmalate + NAD+ <=> (2S)-2-Isopropyl-3-oxosuccinate + NADH + H+ (R04426, EC 1.1.1.85). Catalysed by 3-isopropylmalate dehydrogenase: leuB (C0214_14270). Then: 4-Methyl-2-oxopentanoate + CO2 <=> (2S)-2-Isopropyl-3-oxosuccinate (R01652). Non-enzymatic.

Reaction sequence 5 (genes listed for only part of it)
1) Pyruvate => (R)-2-Methylmalate. Reaction R07399.
2) (R)-2-Methylmalate => 2-Methylmaleate. (R)-2-Methylmalate <=> 2-Methylmaleate + H2O (R03896, EC 4.2.1.35). Catalysed by 3-isopropylmalate/(R)-2-methylmalate dehydratase large subunit: leuC; 3-isopropylmalate/(R)-2-methylmalate dehydratase small subunit: leuD.
3) 2-Methylmaleate => D-erythro-3-Methylmalate. 2-Methylmaleate + H2O <=> D-erythro-3-Methylmalate (R03898, EC 4.2.1.35). Catalysed by 3-isopropylmalate/(R)-2-methylmalate dehydratase large subunit: leuC; 3-isopropylmalate/(R)-2-methylmalate dehydratase small subunit: leuD.
4) D-erythro-3-Methylmalate => 2-Oxobutanoate. 2-Oxobutanoate + CO2 + NADH + H+ <=> D-erythro-3-Methylmalate + NAD+ (R00994, EC 1.1.1.85). Catalysed by 3-isopropylmalate dehydrogenase: leuB.

Further reactions
* L-Aspartate => 4-Phospho-L-aspartate. ATP + L-Aspartate <=> ADP + 4-Phospho-L-aspartate (R00480, EC 2.7.2.4). Catalysed by aspartate kinase: C0214_04115.
* 4-Phospho-L-aspartate => L-Aspartate 4-semialdehyde. L-Aspartate 4-semialdehyde + Orthophosphate + NADP+ <=> 4-Phospho-L-aspartate + NADPH + H+ (R02291, EC 1.2.1.11). Catalysed by aspartate-semialdehyde dehydrogenase: C0214_15165.
* Links 2-Oxoglutarate + L-Phenylalanine and L-Glutamate + Phenylpyruvate. L-Phenylalanine + 2-Oxoglutarate <=> Phenylpyruvate + L-Glutamate (R00694, EC 2.6.1.1). Catalysed by aspartate aminotransferase: C0214_11760, C0214_14520.
* Links 2-Oxoglutarate + L-Tyrosine and L-Glutamate + 3-(4-Hydroxyphenyl)pyruvate. L-Tyrosine + 2-Oxoglutarate <=> 3-(4-Hydroxyphenyl)pyruvate + L-Glutamate (R00734, EC 2.6.1.1). Catalysed by aspartate aminotransferase: C0214_11760, C0214_14520.
* 2-Oxoglutarate => Succinyl-CoA. 2-Oxoglutarate + CoA + NAD+ <=> Succinyl-CoA + CO2 + NADH + H+ (R08549, EC 1.2.1.105). Catalysed by 2-oxoglutarate dehydrogenase E1 component: sucA (C0214_09600); dihydrolipoyl dehydrogenase: C0214_09585, lpdA (C0214_15615), C0214_22415; 2-oxoglutarate dehydrogenase E2 component (dihydrolipoamide succinyltransferase): C0214_09595.
* 2-Oxoadipate => Glutaryl-CoA. 2-Oxoadipate + CoA + NAD+ <=> Glutaryl-CoA + CO2 + NADH + H+ (R01933, EC 1.2.1.-). Catalysed by dihydrolipoyl dehydrogenase: C0214_09585, lpdA, C0214_22415; 2-oxoglutarate dehydrogenase E2 component (dihydrolipoamide succinyltransferase): C0214_09595.
* Pyruvate => Acetyl-CoA. Pyruvate + CoA + NAD+ <=> Acetyl-CoA + CO2 + NADH + H+ (R00209, EC 1.2.1.104). Catalysed by pyruvate dehydrogenase E1 component subunit alpha: pdhA (C0214_15595); pyruvate dehydrogenase E1 component subunit beta: C0214_15600; dihydrolipoyl dehydrogenase: C0214_09585, lpdA, C0214_22415; pyruvate dehydrogenase E2 component (dihydrolipoyllysine-residue acetyltransferase): C0214_15610.
* 3-Methyl-2-oxobutanoic acid => 2-Methylpropanoyl-CoA. 3-Methyl-2-oxobutanoic acid + CoA + NAD+ <=> 2-Methylpropanoyl-CoA + CO2 + NADH + H+ (R01210, EC 1.2.1.25). Catalysed by dihydrolipoyl dehydrogenase: C0214_09585, lpdA, C0214_22415.
* 2-Oxobutanoate <=> (S)-2-Aminobutanoate. (S)-2-Aminobutanoate + 2-Oxoglutarate <=> 2-Oxobutanoate + L-Glutamate (R10991, EC 2.6.1.42). Catalysed by branched-chain amino acid aminotransferase: C0214_14495, C0214_21540.
* (S)-3-Methyl-2-oxopentanoic acid => (S)-2-Methylbutanoyl-CoA. (S)-3-Methyl-2-oxopentanoic acid + CoA + NAD+ <=> (S)-2-Methylbutanoyl-CoA + CO2 + NADH + H+ (R03171, EC 1.2.1.25). Catalysed by dihydrolipoyl dehydrogenase: C0214_09585, lpdA, C0214_22415.
* Oxaloacetate <=> L-Aspartate. L-Aspartate + 2-Oxoglutarate <=> Oxaloacetate + L-Glutamate (R00355, EC 2.6.1.1). Catalysed by aspartate aminotransferase: C0214_11760, C0214_14520.
* alpha-Isopropylmalate => (2R,3S)-3-Isopropylmalate. (2R,3S)-3-Isopropylmalate <=> alpha-Isopropylmalate (R10170, EC 4.2.1.33). Catalysed by 3-isopropylmalate/(R)-2-methylmalate dehydratase large subunit: leuC; 3-isopropylmalate/(R)-2-methylmalate dehydratase small subunit: leuD.
* (2R,3S)-3-Isopropylmalate => 4-Methyl-2-oxopentanoate. (2R,3S)-3-Isopropylmalate + NAD+ <=> 4-Methyl-2-oxopentanoate + CO2 + NADH + H+ (R10052, EC 1.1.1.85). Catalysed by 3-isopropylmalate dehydrogenase: leuB.
* 4-Methyl-2-oxopentanoate <=> L-Leucine. L-Leucine + 2-Oxoglutarate <=> 4-Methyl-2-oxopentanoate + L-Glutamate (R01090, EC 2.6.1.42). Catalysed by branched-chain amino acid aminotransferase: C0214_14495, C0214_21540.
* 4-Methyl-2-oxopentanoate => 3-Methylbutanoyl-CoA. 4-Methyl-2-oxopentanoate + CoA + NAD+ <=> 3-Methylbutanoyl-CoA + CO2 + NADH + H+ (R01651, EC 1.2.1.25). Catalysed by dihydrolipoyl dehydrogenase: C0214_09585, lpdA, C0214_22415.
* L-Alanine <=> Pyruvate. L-Alanine + Glyoxylate <=> Pyruvate + Glycine (R00369, EC 2.6.1.44). Catalysed by alanine-glyoxylate transaminase / serine-glyoxylate transaminase / serine-pyruvate transaminase: C0214_10345, C0214_23050.
* 2-(2'-Methylthio)ethylmalic acid <=> 3-(2'-Methylthio)ethylmalic acid (R08620, EC 4.2.1.170). Catalysed by 3-isopropylmalate/(R)-2-methylmalate dehydratase large subunit: leuC.
* Links 2-Oxo-5-methylthiopentanoic acid and Homomethionine. 2-Oxo-5-methylthiopentanoic acid + L-Amino acid <=> Homomethionine + 2-Oxo acid (R08622, EC 2.6.1.-). Catalysed by branched-chain amino acid aminotransferase: C0214_14495, C0214_21540.
* 2-(3'-Methylthio)propylmalic acid <=> 3-(3'-Methylthio)propylmalic acid (R08624, EC 4.2.1.170). Catalysed by 3-isopropylmalate/(R)-2-methylmalate dehydratase large subunit: leuC.
* Links 2-Oxo-6-methylthiohexanoic acid and Dihomomethionine. 2-Oxo-6-methylthiohexanoic acid + L-Amino acid <=> Dihomomethionine + 2-Oxo acid (R08626, EC 2.6.1.-). Catalysed by branched-chain amino acid aminotransferase: C0214_14495, C0214_21540.
* 2-(4'-Methylthio)butylmalic acid <=> 3-(4'-Methylthio)butylmalic acid (R08628, EC 4.2.1.170). Catalysed by 3-isopropylmalate/(R)-2-methylmalate dehydratase large subunit: leuC.
* 2-(5'-Methylthio)pentylmalic acid <=> 3-(5'-Methylthio)pentylmalic acid (R08634, EC 4.2.1.170). Catalysed by 3-isopropylmalate/(R)-2-methylmalate dehydratase large subunit: leuC.
* 2-(6'-Methylthio)hexylmalic acid <=> 3-(6'-Methylthio)hexylmalic acid (R08641, EC 4.2.1.170). Catalysed by 3-isopropylmalate/(R)-2-methylmalate dehydratase large subunit: leuC.
* 2-(7'-Methylthio)heptylmalic acid <=> 3-(7'-Methylthio)heptylmalic acid (R08645, EC 4.2.1.170). Catalysed by 3-isopropylmalate/(R)-2-methylmalate dehydratase large subunit: leuC.

Name of this pathway: 2-Oxocarboxylic acid metabolism - Methylobacterium sp. DM1
KEGG pathway metd01210
Class: Pathway map

Modules complete in this genome
* Valine/isoleucine biosynthesis, pyruvate => valine / 2-oxobutanoate => isoleucine (M00019)
* Ornithine biosynthesis, glutamate => ornithine (M00028)
* Citrate cycle, first carbon oxidation, oxaloacetate => 2-oxoglutarate (M00010)
* Citrate cycle, second carbon oxidation, 2-oxoglutarate => oxaloacetate (M00011)
* Leucine biosynthesis, 2-oxoisovalerate => 2-oxoisocaproate (M00432)
* Pyruvate oxidation, pyruvate => acetyl-CoA (M00307)
